Energy Production and Conversion in an organism or community that the file does not name
Subsystem of SRR9220014.asm1 (Gibbons-Lab/2021_microbiome_course_data), a genome-scale metabolic model of an organism or community that the file does not name. It holds 11 reactions and 9 genes.
The model file names no subsystems; reactions are grouped by the subsystem or pathway that their identifiers have in BiGG, VMH, KEGG or MetaCyc, so a group may be only a fragment of its pathway.

1. Salicin 6-phosphate glucohydrolase
   H2O + Salicin 6-phosphate <-> 2-(Hydroxymethyl)phenol + Beta D glucose 6 phosphate  (cytosol)
   Genes: k141_1971_260

2. Acylphosphatase (2)
   Acetyl phosphate + H2O -> Acetate + H+ + Phosphate  (cytosol)
   Genes: k141_567_48

3. Acetyl-CoA synthetase
   Acetate + ATP + CoA -> Acetyl-CoA + AMP + Diphosphate  (cytosol)
   Genes: k141_850_64

4. Isocitrate:NADP+ oxidoreductase (decarboxylating)
   Isocitrate + NADP+ <-> H+ + NADPH + Oxalosuccinate  (cytosol)
   Genes: k141_123_110

5. Oxalosuccinate carboxy-lyase (2-oxoglutarate-forming)
   H+ + Oxalosuccinate -> 2-Oxoglutarate + CO2  (cytosol)
   Genes: k141_123_110

6. Lactate-quinone oxidoreductase
   L-Lactate + Menaquinone 7 -> Menaquinol 7 + Pyruvate  (cytosol)
   Genes: k141_1622_42

7. Pyruvate:menaquinone oxidoreductase
   H2O + Menaquinone 7 + Pyruvate -> Acetate + CO2 + Menaquinol 7  (cytosol)
   Genes: k141_928_12

8. Malate dehydrogenase (menaquinone 7 as acceptor)
   L-Malate + Menaquinone 7 -> Menaquinol 7 + Oxaloacetate  (cytosol)
   Genes: k141_1622_42

9. Phosphofructokinase (s7p)
   ATP + Sedoheptulose 7-phosphate -> ADP + Sedoheptulose 1,7-bisphosphate + H+  (cytosol)
   Genes: k141_811_47

10. Glyceraldehyde-3-phosphate dehydrogenase
   Glyceraldehyde 3-phosphate + NAD+ + Phosphate -> 3-Phospho-D-glyceroyl phosphate + NADH + H+  (cytosol)
   Genes: k141_1974_47

11. Glyceraldehyde-3-phosphate dehydrogenase (NADP)
   3-Phospho-D-glyceroyl phosphate + NADPH + H+ -> Glyceraldehyde 3-phosphate + NADP+ + Phosphate  (cytosol)
   Genes: k141_1971_288